Generated by homology with MetaCyc database (JunGeng/Microbiota-D3), a genome-scale metabolic model of Streptococcus gordonii str. Challis substr. CH1: subsystems with one or two reactions (part 1 of 4)

pyruvate fermentation to lactate
1. L-lactate dehydrogenase (L-LACTATE-DEHYDROGENASE-RXN), EC 1.1.1.27
   (S)-lactate + NAD+ <=> NADH + H+ + pyruvate  (system)
   Genes: WP_012000632.1 or WP_012130458.1

CMP-legionaminate biosynthesis I
1. glutamine:fructose-6-phosphate amidotransferase;D-glucosamine-6-phosphate synthase;glutaminemdashfructose-6-phosphate transaminase;glucosamine:fructose-6-phosphate aminotransferase;L-glutaminemdashD-fructose-6-phosphate aminotransferase;glucosamine-fructose-6-phosphate aminotransferase (L-GLN-FRUCT-6-P-AMINOTRANS-RXN), EC 2.6.1.16
   beta-D-fructofuranose 6-phosphate + L-glutamine <=> D-Glucosamine phosphate + L-glutamate  (system)
   Genes: WP_012130794.1
2. phosphoglucosamine mutase (5.4.2.10-RXN), EC 5.4.2.10
   D-Glucosamine phosphate <=> alpha-D-glucosamine 1-phosphate  (system)
   Genes: WP_008808904.1

UDP-N-acetyl-D-galactosamine biosynthesis III
1. phosphohexose isomerase;phosphoglucose isomerase;glucose-6-phosphate isomerase;Glucose-6-phosphate isomerase;glucose 6-phosphate isomerase (PGLUCISOM-RXN), EC 5.3.1.9
   D-glucose-6-phosphate <=> beta-D-fructofuranose 6-phosphate  (system)
   Genes: WP_011999696.1
2. glutamine:fructose-6-phosphate amidotransferase;D-glucosamine-6-phosphate synthase;glutaminemdashfructose-6-phosphate transaminase;glucosamine:fructose-6-phosphate aminotransferase;L-glutaminemdashD-fructose-6-phosphate aminotransferase;glucosamine-fructose-6-phosphate aminotransferase (L-GLN-FRUCT-6-P-AMINOTRANS-RXN), EC 2.6.1.16
   beta-D-fructofuranose 6-phosphate + L-glutamine <=> D-Glucosamine phosphate + L-glutamate  (system)
   Genes: WP_012130794.1

methylerythritol phosphate pathway I
1. isopentenyl-diphosphate Delta-isomerase;isopentenyl-diphosphate delta-isomerase;isopentenyl diphosphate isomerase;isopentenyl pyrophosphate isomerase;IPP isomerase (IPPISOM-RXN), EC 5.3.3.2
   isopentenyl diphosphate <=> dimethylallyl diphosphate  (system)
   Genes: WP_125402432.1

methylerythritol phosphate pathway II
1. isopentenyl-diphosphate Delta-isomerase;isopentenyl-diphosphate delta-isomerase;isopentenyl diphosphate isomerase;isopentenyl pyrophosphate isomerase;IPP isomerase (IPPISOM-RXN), EC 5.3.3.2
   isopentenyl diphosphate <=> dimethylallyl diphosphate  (system)
   Genes: WP_125402432.1

mono-trans, poly-cis decaprenyl phosphate biosynthesis
1. isopentenyl-diphosphate Delta-isomerase;isopentenyl-diphosphate delta-isomerase;isopentenyl diphosphate isomerase;isopentenyl pyrophosphate isomerase;IPP isomerase (IPPISOM-RXN), EC 5.3.3.2
   isopentenyl diphosphate <=> dimethylallyl diphosphate  (system)
   Genes: WP_125402432.1
2. geranyl pyrophosphate synthase;dimethylallyltransferase;geranylpyrophosphate synthase;geranyl diphosphate synthase;dimethylallyltranstransferase (GPPSYN-RXN), EC 2.5.1.1
   dimethylallyl diphosphate + isopentenyl diphosphate => geranyl diphosphate + diphosphate  (system)
   Genes: WP_012000166.1

adenosine nucleotides degradation II
1. inosine phosphorylase (INOPHOSPHOR-RXN), EC 2.4.2.1
   inosine + phosphate <=> hypoxanthine + alpha-D-ribose-1-phosphate  (system)
   Genes: deoD or WP_012000658.1
   Evidence: PMID 11337031

adenosine nucleotides degradation I
1. IMP dehydrogenase;inosine-5'-monophosphate dehydrogenase;inosine 5'-monophosphate dehydrogenase (IMP-DEHYDROG-RXN), EC 1.1.1.205
   IMP + NAD+ + H2O <=> NADH + H+ + XMP  (system)
   Genes: guaB

inosine 5'-phosphate degradation
1. IMP dehydrogenase;inosine-5'-monophosphate dehydrogenase;inosine 5'-monophosphate dehydrogenase (IMP-DEHYDROG-RXN), EC 1.1.1.205
   IMP + NAD+ + H2O <=> NADH + H+ + XMP  (system)
   Genes: guaB
2. xanthosine phosphorylase;purine nucleoside phosphorylase (XANTHOSINEPHOSPHORY-RXN), EC 2.4.2.1
   phosphate + xanthosine => alpha-D-ribose-1-phosphate + xanthine  (system)
   Genes: WP_012000658.1
   Evidence: PMID 11337031, 12180982

adenine salvage
1. hypoxanthine phosphoribosyltransferase (HYPOXANPRIBOSYLTRAN-RXN), EC 2.4.2.8
   hypoxanthine + 5-phospho-alpha-D-ribose 1-diphosphate => IMP + diphosphate  (system)
   Genes: WP_012131069.1
2. adenine phosphoribosyltransferase (ADENPRIBOSYLTRAN-RXN), EC 2.4.2.7
   adenine + 5-phospho-alpha-D-ribose 1-diphosphate => AMP + diphosphate  (system)
   Genes: WP_012000418.1

[2Fe-2S] iron-sulfur cluster biosynthesis
1. cysteine desulfurase;L-cysteine desulfurase (RXN-15881), EC 2.8.1.7
   L-cysteine + -Cys- => L-alanine + 3-disulfanylalanine residue  (system)
   Genes: WP_012000273.1

ferrichrome A biosynthesis
1. hydroxymethylglutaryl CoA synthase;hydroxymethylglutaryl-CoA synthase;hydroxymethyl glutaryl-CoA synthase (HYDROXYMETHYLGLUTARYL-COA-SYNTHASE-RXN), EC 2.3.3.10
   acetoacetyl-CoA + acetyl-CoA + H2O <=> (S)-3-hydroxy-3-methylglutaryl-CoA + CoA + H+  (system)
   Genes: WP_011999775.1

ketogenesis
1. acetyl-CoA C-acetyltransferase;acetoacetyl-CoA thiolase;acetyl-CoA acetyltransferase;acetoacetyl-CoA beta-ketothiolase (ACETYL-COA-ACETYLTRANSFER-RXN), EC 2.3.1.9
   2 acetyl-CoA <=> acetoacetyl-CoA + CoA  (system)
   Genes: WP_011999774.1
2. hydroxymethylglutaryl CoA synthase;hydroxymethylglutaryl-CoA synthase;hydroxymethyl glutaryl-CoA synthase (HYDROXYMETHYLGLUTARYL-COA-SYNTHASE-RXN), EC 2.3.3.10
   acetoacetyl-CoA + acetyl-CoA + H2O <=> (S)-3-hydroxy-3-methylglutaryl-CoA + CoA + H+  (system)
   Genes: WP_011999775.1

L-methionine biosynthesis II (plants)
1. cobalamin-independent homocysteine transmethylase;cobalamin-independent methionine synthase;5-methyltetrahydropteroyltriglutamate:homocysteine S-methyltransferase;homocysteine methyltransferase (HOMOCYSMET-RXN), EC 2.1.1.14
   5-methyltetrahydropteroyl tri-L-glutamate + L-homocysteine <=> tetrahydropteroyl tri-L-glutamate + L-methionine  (system)
   Genes: WP_011999838.1
2. 2-iminopropanoate deaminase (RXN-15127), EC 3.5.99.10
   2-iminopropanoate + H2O => ammonium + pyruvate  (system)
   Genes: WP_012000375.1

L-methionine biosynthesis III
1. cobalamin-independent homocysteine transmethylase;cobalamin-independent methionine synthase;5-methyltetrahydropteroyltriglutamate:homocysteine S-methyltransferase;homocysteine methyltransferase (HOMOCYSMET-RXN), EC 2.1.1.14
   5-methyltetrahydropteroyl tri-L-glutamate + L-homocysteine <=> tetrahydropteroyl tri-L-glutamate + L-methionine  (system)
   Genes: WP_011999838.1

S-adenosyl-L-methionine cycle II
1. cobalamin-independent homocysteine transmethylase;cobalamin-independent methionine synthase;5-methyltetrahydropteroyltriglutamate:homocysteine S-methyltransferase;homocysteine methyltransferase (HOMOCYSMET-RXN), EC 2.1.1.14
   5-methyltetrahydropteroyl tri-L-glutamate + L-homocysteine <=> tetrahydropteroyl tri-L-glutamate + L-methionine  (system)
   Genes: WP_011999838.1
2. methionine adenosyltransferase;S-adenosylmethionine synthetase;S-adenosylmethionine synthase (S-ADENMETSYN-RXN), EC 2.5.1.6
   ATP + L-methionine + H2O => diphosphate + phosphate + S-Adenosyl-L-methionine  (system)
   Genes: WP_012000405.1

tetrahydromethanopterin biosynthesis
1. 4-(beta-D-ribofuranosyl)-N-succinylaminobenzene 5'-phosphate lyase (RXN-15742)
   4-(beta-D-ribofuranosyl)-N-succinylaminobenzene 5'-phosphate => 4-(beta-D-ribofuranosyl)aminobenzene-5'-phosphate + fumarate  (system)
   Genes: WP_009443505.1

3,8-divinyl-chlorophyllide a biosynthesis II (anaerobic)
1. coproporphyrinogen dehydrogenase;coproporphyrinogen III dehydrogenase (HEMN-RXN), EC 1.3.98.3
   coproporphyrinogen III + 2 S-Adenosyl-L-methionine => 2 CO2 + 2 5'-deoxyadenosine + 2 L-methionine + protoporphyrinogen IX  (system)
   Genes: WP_012000714.1

heme b biosynthesis II (anaerobic)
1. coproporphyrinogen dehydrogenase;coproporphyrinogen III dehydrogenase (HEMN-RXN), EC 1.3.98.3
   coproporphyrinogen III + 2 S-Adenosyl-L-methionine => 2 CO2 + 2 5'-deoxyadenosine + 2 L-methionine + protoporphyrinogen IX  (system)
   Genes: WP_012000714.1
2. protoporphyrin ferrochelatase;deferrochelatase (PROTOHEMEFERROCHELAT-RXN), EC 4.99.1.1
   ferroheme b + 2 H+ <=> Fe2+ + protoporphyrin IX  (system)
   Genes: WP_012000568.1

tetrahydrofolate biosynthesis
1. (2-amino-4-hydroxy-7,8-dihydropteridin-6-yl)methyl-diphosphate:4-aminobenzoate 2-amino-4-hydroxydihydropteridine-6-methenyltransferase;dihydropteroate synthase (H2PTEROATESYNTH-RXN), EC 2.5.1.15
   (7,8-dihydropterin-6-yl)methyl diphosphate + 4-aminobenzoate => 7,8-dihydropteroate + diphosphate  (system)
   Genes: WP_012130932.1

beta-D-galactosaminyl-(1rarr3)-N-acetyl-alpha-D-galactosamine biosynthesis
1. undecaprenyldiphospho-N-acetylgalactosamine 3-beta-galactosyltransferase (RXN-15659)
   UDP-alpha-D-galactose + N-acetyl-alpha-D-galactosaminyldiphospho-ditrans,octacis-undecaprenol => beta-D-galactosyl-(1rarr3)-N-acetyl-alpha-D-galactosaminyl-diphospho-ditrans,octacis-undecaprenol + H+ + UDP  (system)
   Genes: WP_125376536.1
   Evidence: PMID 24957618
2. undecaprenyl-phosphate N-acetylglucosaminyl 1-phosphate transferase;UDP-N-acetylglucosaminemdashundecaprenyl-phosphate N-acetylglucosaminephosphotransferase (GLCNACPTRANS-RXN), EC 2.7.8.33
   di-trans,octa-cis-undecaprenyl phosphate + UDP-N-acetyl-alpha-D-glucosamine => N-acetyl-alpha-D-glucosaminyldiphospho-ditrans,octacis-undecaprenol + UMP  (system)
   Genes: WP_008809635.1

guanine and guanosine salvage
1. guanosine phosphorylase (RXN0-5199), EC 2.4.2.15, 2.4.2.1
   guanosine + phosphate <=> guanine + alpha-D-ribose-1-phosphate  (system)
   Genes: deoD or WP_012000658.1
2. guanine phosphoribosyltransferase (GUANPRIBOSYLTRAN-RXN), EC 2.4.2.8
   guanine + 5-phospho-alpha-D-ribose 1-diphosphate => GMP + diphosphate  (system)
   Genes: WP_012131069.1

guanine and guanosine salvage II
1. guanine phosphoribosyltransferase (GUANPRIBOSYLTRAN-RXN), EC 2.4.2.8
   guanine + 5-phospho-alpha-D-ribose 1-diphosphate => GMP + diphosphate  (system)
   Genes: WP_012131069.1

6-hydroxymethyl-dihydropterin diphosphate biosynthesis I
1. GTP cyclohydrolase;GTP cyclohydrolase I (GTP-CYCLOHYDRO-I-RXN), EC 3.5.4.16
   GTP + H2O => 7,8-dihydroneopterin 3'-triphosphate + formate + H+  (system)
   Genes: WP_012130903.1

6-hydroxymethyl-dihydropterin diphosphate biosynthesis IV (Plasmodium)
1. GTP cyclohydrolase;GTP cyclohydrolase I (GTP-CYCLOHYDRO-I-RXN), EC 3.5.4.16
   GTP + H2O => 7,8-dihydroneopterin 3'-triphosphate + formate + H+  (system)
   Genes: WP_012130903.1

drosopterin and aurodrosopterin biosynthesis
1. GTP cyclohydrolase;GTP cyclohydrolase I (GTP-CYCLOHYDRO-I-RXN), EC 3.5.4.16
   GTP + H2O => 7,8-dihydroneopterin 3'-triphosphate + formate + H+  (system)
   Genes: WP_012130903.1

erythro-tetrahydrobiopterin biosynthesis I
1. GTP cyclohydrolase;GTP cyclohydrolase I (GTP-CYCLOHYDRO-I-RXN), EC 3.5.4.16
   GTP + H2O => 7,8-dihydroneopterin 3'-triphosphate + formate + H+  (system)
   Genes: WP_012130903.1

erythro-tetrahydrobiopterin biosynthesis II
1. GTP cyclohydrolase;GTP cyclohydrolase I (GTP-CYCLOHYDRO-I-RXN), EC 3.5.4.16
   GTP + H2O => 7,8-dihydroneopterin 3'-triphosphate + formate + H+  (system)
   Genes: WP_012130903.1

preQ0 biosynthesis
1. GTP cyclohydrolase;GTP cyclohydrolase I (GTP-CYCLOHYDRO-I-RXN), EC 3.5.4.16
   GTP + H2O => 7,8-dihydroneopterin 3'-triphosphate + formate + H+  (system)
   Genes: WP_012130903.1

tetrahydromonapterin biosynthesis
1. GTP cyclohydrolase;GTP cyclohydrolase I (GTP-CYCLOHYDRO-I-RXN), EC 3.5.4.16
   GTP + H2O => 7,8-dihydroneopterin 3'-triphosphate + formate + H+  (system)
   Genes: WP_012130903.1

threo-tetrahydrobiopterin biosynthesis
1. GTP cyclohydrolase;GTP cyclohydrolase I (GTP-CYCLOHYDRO-I-RXN), EC 3.5.4.16
   GTP + H2O => 7,8-dihydroneopterin 3'-triphosphate + formate + H+  (system)
   Genes: WP_012130903.1

tRNA-uridine 2-thiolation (yeast mitochondria)
1. 5-carboxymethylaminomethyluridineuridine-[tRNA] synthase;5-carboxymethylaminomethyluridine-tRNA synthase (RXN0-7068)
   an oxidized electron carrier + glycine + GTP + (-)CH2H4folate + H2O + a tRNA uridine34 => DIHYDROFOLATE-GLU-N + A(H2) + GDP + 2 H+ + phosphate + 5-carbo-me-ami-me-ur-34-tRNALeu  (system)
   Genes: WP_011999579.1
2. cysteine desulfurase;L-cysteine:[protein cysteine] sulfurtransferase (RXN0-308)
   L-cysteine + -Cys- => L-alanine + C15812  (system)
   Genes: WP_012000273.1 or WP_012000626.1

(3R)-linalool biosynthesis
1. geranyl pyrophosphate synthase;dimethylallyltransferase;geranylpyrophosphate synthase;geranyl diphosphate synthase;dimethylallyltranstransferase (GPPSYN-RXN), EC 2.5.1.1
   dimethylallyl diphosphate + isopentenyl diphosphate => geranyl diphosphate + diphosphate  (system)
   Genes: WP_012000166.1

(3S)-linalool biosynthesis
1. geranyl pyrophosphate synthase;dimethylallyltransferase;geranylpyrophosphate synthase;geranyl diphosphate synthase;dimethylallyltranstransferase (GPPSYN-RXN), EC 2.5.1.1
   dimethylallyl diphosphate + isopentenyl diphosphate => geranyl diphosphate + diphosphate  (system)
   Genes: WP_012000166.1

geranyl diphosphate biosynthesis
1. geranyl pyrophosphate synthase;dimethylallyltransferase;geranylpyrophosphate synthase;geranyl diphosphate synthase;dimethylallyltranstransferase (GPPSYN-RXN), EC 2.5.1.1
   dimethylallyl diphosphate + isopentenyl diphosphate => geranyl diphosphate + diphosphate  (system)
   Genes: WP_012000166.1

ipsdienol biosynthesis
1. geranyl pyrophosphate synthase;dimethylallyltransferase;geranylpyrophosphate synthase;geranyl diphosphate synthase;dimethylallyltranstransferase (GPPSYN-RXN), EC 2.5.1.1
   dimethylallyl diphosphate + isopentenyl diphosphate => geranyl diphosphate + diphosphate  (system)
   Genes: WP_012000166.1

linalool biosynthesis I
1. geranyl pyrophosphate synthase;dimethylallyltransferase;geranylpyrophosphate synthase;geranyl diphosphate synthase;dimethylallyltranstransferase (GPPSYN-RXN), EC 2.5.1.1
   dimethylallyl diphosphate + isopentenyl diphosphate => geranyl diphosphate + diphosphate  (system)
   Genes: WP_012000166.1

viridicatumtoxin biosynthesis
1. geranyl pyrophosphate synthase;dimethylallyltransferase;geranylpyrophosphate synthase;geranyl diphosphate synthase;dimethylallyltranstransferase (GPPSYN-RXN), EC 2.5.1.1
   dimethylallyl diphosphate + isopentenyl diphosphate => geranyl diphosphate + diphosphate  (system)
   Genes: WP_012000166.1

purine deoxyribonucleosides salvage
1. dGMP kinase;deoxyguanylate kinase (GMKALT-RXN), EC 2.7.4.13, 2.7.4.12
   ATP + dGMP <=> ADP + dGDP  (system)
   Genes: WP_012000088.1
2. dAMP kinase (DEOXYADENYLATE-KINASE-RXN), EC 2.7.4.13, 2.7.4.11
   ATP + dAMP => ADP + dADP  (system)
   Genes: WP_012130961.1

methylglyoxal degradation I
1. S-lactoylglutathione hydrolase;glyoxalase II (cytoplasmic);hydroxyacylglutathione hydrolase (GLYOXII-RXN), EC 3.1.2.6
   (R)-S-lactoylglutathione + H2O => (R)-lactate + glutathione + H+  (system)
   Genes: WP_012130519.1

folate polyglutamylation
1. serine hydroxymethyltransferase;5,10-methylenetetrahydrofolate:glycine hydroxymethyltransferase (GLYOHMETRANS-RXN), EC 2.1.2.1
   L-serine + H4PteGlun <=> glycine + (-)CH2H4folate + H2O  (system)
   Genes: WP_012000557.1
2. formate--tetrahydrofolate ligase;formate:tetrahydrofolate ligase;formyltetrahydrofolate synthetase;formate:tetrahydropteroylpolyglutamate ligase;formate-tetrahydrofolate ligase (FORMATETHFLIG-RXN), EC 6.3.4.3
   ATP + formate + H4PteGlun <=> ADP + FORMYL-THF-GLU-N + phosphate  (system)
   Genes: WP_012000611.1 or WP_012130842.1

glycine betaine degradation I
1. serine hydroxymethyltransferase;5,10-methylenetetrahydrofolate:glycine hydroxymethyltransferase (GLYOHMETRANS-RXN), EC 2.1.2.1
   L-serine + H4PteGlun <=> glycine + (-)CH2H4folate + H2O  (system)
   Genes: WP_012000557.1
2. 2-iminopropanoate deaminase (RXN-15127), EC 3.5.99.10
   2-iminopropanoate + H2O => ammonium + pyruvate  (system)
   Genes: WP_012000375.1

glycine betaine degradation II (mammalian)
1. serine hydroxymethyltransferase;5,10-methylenetetrahydrofolate:glycine hydroxymethyltransferase (GLYOHMETRANS-RXN), EC 2.1.2.1
   L-serine + H4PteGlun <=> glycine + (-)CH2H4folate + H2O  (system)
   Genes: WP_012000557.1

glycine biosynthesis I
1. serine hydroxymethyltransferase;5,10-methylenetetrahydrofolate:glycine hydroxymethyltransferase (GLYOHMETRANS-RXN), EC 2.1.2.1
   L-serine + H4PteGlun <=> glycine + (-)CH2H4folate + H2O  (system)
   Genes: WP_012000557.1

photorespiration
1. serine hydroxymethyltransferase;5,10-methylenetetrahydrofolate:glycine hydroxymethyltransferase (GLYOHMETRANS-RXN), EC 2.1.2.1
   L-serine + H4PteGlun <=> glycine + (-)CH2H4folate + H2O  (system)
   Genes: WP_012000557.1

glycerol degradation I
1. glycerol kinase (GLYCEROL-KIN-RXN), EC 2.7.1.30
   ATP + glycerol <=> ADP + sn-glycerol 3-phosphate + H+  (system)
   Genes: WP_002905838.1
2. glycerol-3-phosphate dehydrogenase (RXN-15745), EC 1.1.5.3
   ETR-Quinones + sn-glycerol 3-phosphate => glycerone phosphate + ETR-Quinols  (system)
   Genes: WP_012000111.1

glycerol degradation II
1. glycerol dehydrogenase (GLYCDEH-RXN), EC 1.1.1.6
   glycerol + NAD+ <=> dihydroxyacetone + NADH + H+  (system)
   Genes: WP_012130821.1

glycerol degradation V
1. glycerol dehydrogenase (GLYCDEH-RXN), EC 1.1.1.6
   glycerol + NAD+ <=> dihydroxyacetone + NADH + H+  (system)
   Genes: WP_012130821.1

CDP-diacylglycerol biosynthesis I
1. glycerol-3-phosphate dehydrogenase (GLYC3PDEHYDROGBIOSYN-RXN), EC 1.1.1.94
   glycerone phosphate + NADH-P-OR-NOP + H+ => sn-glycerol 3-phosphate + NAD(P)+  (system)
   Genes: WP_011999706.1
2. phosphatidate cytidylyltransferase;CTP:phosphatidate cytidyltransferase;CDP-diacylglycerol synthase (CDPDIGLYSYN-RXN), EC 2.7.7.41
   CTP + 1-acyl-2-hexadecenoyl-sn-glycero-3-phosphate + H+ => CDP-DAG + diphosphate  (system)
   Genes: I6L84_RS07435

L-Ndelta-acetylornithine biosynthesis
1. glutamate 5-kinase;gamma-glutamyl kinase (GLUTKIN-RXN), EC 2.7.2.11
   ATP + L-glutamate => ADP + gamma-L-glutamyl 5-phosphate  (system)
   Genes: WP_012000508.1
2. glutamate-5-semialdehyde dehydrogenase;gamma-glutamyl phosphate reductase (GLUTSEMIALDEHYDROG-RXN), EC 1.2.1.41
   gamma-L-glutamyl 5-phosphate + NADPH + H+ => L-glutamate-5-semialdehyde + NADP+ + phosphate  (system)
   Genes: WP_012000509.1

L-ornithine biosynthesis II
1. glutamate 5-kinase;gamma-glutamyl kinase (GLUTKIN-RXN), EC 2.7.2.11
   ATP + L-glutamate => ADP + gamma-L-glutamyl 5-phosphate  (system)
   Genes: WP_012000508.1
2. glutamate-5-semialdehyde dehydrogenase;gamma-glutamyl phosphate reductase (GLUTSEMIALDEHYDROG-RXN), EC 1.2.1.41
   gamma-L-glutamyl 5-phosphate + NADPH + H+ => L-glutamate-5-semialdehyde + NADP+ + phosphate  (system)
   Genes: WP_012000509.1

L-glutamate biosynthesis III
1. glutamate dehydrogenase 1 (NADP-dependent);glutamate dehydrogenase 2 (NADP-dependent);glutamate dehydrogenase (NADP-dependent);L-glutamate:NADP+ oxidoreductase (deaminating) (GLUTDEHYD-RXN), EC 1.4.1.4
   L-glutamate + NADP+ + H2O <=> 2-oxoglutarate + ammonium + NADPH + H+  (system)
   Genes: WP_011999806.1

nitrate reduction V (assimilatory)
1. glutamate dehydrogenase 1 (NADP-dependent);glutamate dehydrogenase 2 (NADP-dependent);glutamate dehydrogenase (NADP-dependent);L-glutamate:NADP+ oxidoreductase (deaminating) (GLUTDEHYD-RXN), EC 1.4.1.4
   L-glutamate + NADP+ + H2O <=> 2-oxoglutarate + ammonium + NADPH + H+  (system)
   Genes: WP_011999806.1

nitrate reduction VI (assimilatory)
1. glutamate dehydrogenase 1 (NADP-dependent);glutamate dehydrogenase 2 (NADP-dependent);glutamate dehydrogenase (NADP-dependent);L-glutamate:NADP+ oxidoreductase (deaminating) (GLUTDEHYD-RXN), EC 1.4.1.4
   L-glutamate + NADP+ + H2O <=> 2-oxoglutarate + ammonium + NADPH + H+  (system)
   Genes: WP_011999806.1

glutathione-peroxide redox reactions
1. glutathione reductase (GLUTATHIONE-REDUCT-NADPH-RXN), EC 1.8.1.7
   NADPH + glutathione disulfide + H+ => 2 glutathione + NADP+  (system)
   Genes: WP_012000213.1

N-acetylglucosamine degradation I
1. glucosamine 6-phosphate isomerase;glucosamine-6-phosphate deaminase (GLUCOSAMINE-6-P-DEAMIN-RXN), EC 3.5.99.6
   alpha-D-glucosamine 6-phosphate + H2O <=> ammonium + beta-D-fructofuranose 6-phosphate  (system)
   Genes: WP_012130651.1
2. N-acetylglucosamine-6-phosphate deacetylase (NAG6PDEACET-RXN), EC 3.5.1.25
   N-Acetyl-D-glucosamine 6-phosphate + H2O => acetate + D-Glucosamine phosphate  (system)
   Genes: WP_012000049.1

chitin degradation I (archaea)
1. glucosamine 6-phosphate isomerase;glucosamine-6-phosphate deaminase (GLUCOSAMINE-6-P-DEAMIN-RXN), EC 3.5.99.6
   alpha-D-glucosamine 6-phosphate + H2O <=> ammonium + beta-D-fructofuranose 6-phosphate  (system)
   Genes: WP_012130651.1

chitin derivatives degradation
1. glucosamine 6-phosphate isomerase;glucosamine-6-phosphate deaminase (GLUCOSAMINE-6-P-DEAMIN-RXN), EC 3.5.99.6
   alpha-D-glucosamine 6-phosphate + H2O <=> ammonium + beta-D-fructofuranose 6-phosphate  (system)
   Genes: WP_012130651.1
2. N-acetylglucosamine-6-phosphate deacetylase (NAG6PDEACET-RXN), EC 3.5.1.25
   N-Acetyl-D-glucosamine 6-phosphate + H2O => acetate + D-Glucosamine phosphate  (system)
   Genes: WP_012000049.1

GDP-glucose biosynthesis
1. glucokinase;alpha-D-glucopyranose 6-kinase;ATP:D-glucose 6-phosphotransferase;hexokinase (GLUCOKIN-RXN), EC 2.7.1.1, 2.7.1.2
   ATP + D-Glucose => ADP + D-glucose-6-phosphate + H+  (system)
   Genes: WP_011999673.1 or WP_012000552.1
2. phosphoglucomutase;alpha-phosphoglucomutase (PHOSPHOGLUCMUT-RXN), EC 5.4.2.2
   alpha-D-glucopyranose 1-phosphate <=> D-glucose-6-phosphate  (system)
   Genes: WP_012000616.1

glucose and glucose-1-phosphate degradation
1. glucokinase;alpha-D-glucopyranose 6-kinase;ATP:D-glucose 6-phosphotransferase;hexokinase (GLUCOKIN-RXN), EC 2.7.1.1, 2.7.1.2
   ATP + D-Glucose => ADP + D-glucose-6-phosphate + H+  (system)
   Genes: WP_011999673.1 or WP_012000552.1
2. phosphoglucomutase;alpha-phosphoglucomutase (PHOSPHOGLUCMUT-RXN), EC 5.4.2.2
   alpha-D-glucopyranose 1-phosphate <=> D-glucose-6-phosphate  (system)
   Genes: WP_012000616.1

trehalose degradation I (low osmolarity)
1. trehalose-6-phosphate hydrolase (TRE6PHYDRO-RXN), EC 3.2.1.93
   alpha,alpha-trehalose 6-phosphate + H2O => D-glucose-6-phosphate + D-Glucose  (system)
   Genes: WP_012130710.1
2. glucokinase;alpha-D-glucopyranose 6-kinase;ATP:D-glucose 6-phosphotransferase;hexokinase (GLUCOKIN-RXN), EC 2.7.1.1, 2.7.1.2
   ATP + D-Glucose => ADP + D-glucose-6-phosphate + H+  (system)
   Genes: WP_011999673.1 or WP_012000552.1

trehalose degradation II (cytosolic)
1. glucokinase;alpha-D-glucopyranose 6-kinase;ATP:D-glucose 6-phosphotransferase;hexokinase (GLUCOKIN-RXN), EC 2.7.1.1, 2.7.1.2
   ATP + D-Glucose => ADP + D-glucose-6-phosphate + H+  (system)
   Genes: WP_011999673.1 or WP_012000552.1

trehalose degradation IV
1. glucokinase;alpha-D-glucopyranose 6-kinase;ATP:D-glucose 6-phosphotransferase;hexokinase (GLUCOKIN-RXN), EC 2.7.1.1, 2.7.1.2
   ATP + D-Glucose => ADP + D-glucose-6-phosphate + H+  (system)
   Genes: WP_011999673.1 or WP_012000552.1

trehalose degradation V
1. glucokinase;alpha-D-glucopyranose 6-kinase;ATP:D-glucose 6-phosphotransferase;hexokinase (GLUCOKIN-RXN), EC 2.7.1.1, 2.7.1.2
   ATP + D-Glucose => ADP + D-glucose-6-phosphate + H+  (system)
   Genes: WP_011999673.1 or WP_012000552.1
2. phosphoglucomutase;alpha-phosphoglucomutase (PHOSPHOGLUCMUT-RXN), EC 5.4.2.2
   alpha-D-glucopyranose 1-phosphate <=> D-glucose-6-phosphate  (system)
   Genes: WP_012000616.1

UDP-alpha-D-glucose biosynthesis I
1. UTP-glucose-1-phosphate uridylyltransferase;UTP--glucose-1-phosphate uridylyltransferase;UDP-glucose pyrophosphorylase;UTPmdashglucose-1-phosphate uridylyltransferase;UTP:glucose-1-phosphate uridylyltransferase;UDP-galactose/glucose pyrophosphorylase;UDP-D-glucose pyrophosphorylase (GLUC1PURIDYLTRANS-RXN), EC 2.7.7.64, 2.7.7.9
   alpha-D-glucopyranose 1-phosphate + H+ + UTP <=> UDP-alpha-D-glucose + diphosphate  (system)
   Genes: WP_011999705.1
   Evidence: PMID 16829585
2. phosphoglucomutase;alpha-phosphoglucomutase (PHOSPHOGLUCMUT-RXN), EC 5.4.2.2
   alpha-D-glucopyranose 1-phosphate <=> D-glucose-6-phosphate  (system)
   Genes: WP_012000616.1

glycogen biosynthesis I (from ADP-D-Glucose)
1. ADP-glucose pyrophosphorylase;glucose 1-phosphate adenylyltransferase;glucose-1-phosphate adenylyltransferase (GLUC1PADENYLTRANS-RXN), EC 2.7.7.27
   ATP + alpha-D-glucopyranose 1-phosphate + H+ => ADP-alpha-D-glucose + diphosphate  (system)
   Genes: WP_012130621.1
2. phosphoglucomutase;alpha-phosphoglucomutase (PHOSPHOGLUCMUT-RXN), EC 5.4.2.2
   alpha-D-glucopyranose 1-phosphate <=> D-glucose-6-phosphate  (system)
   Genes: WP_012000616.1

NAD/NADP-NADH/NADPH cytosolic interconversion (yeast)
1. glucose-6-phosphate dehydrogenase;glucose-6-phosphate 1-dehydrogenase;NADP+-dependent glucose-6-phosphate dehydrogenase (GLU6PDEHYDROG-RXN), EC 1.1.1.49
   D-glucose-6-phosphate + NADP+ => 6-phospho D-glucono-1,5-lactone + NADPH + H+  (system)
   Genes: WP_012000247.1

superpathway of glycolysis and the Entner-Doudoroff pathway
1. glucose-6-phosphate dehydrogenase;glucose-6-phosphate 1-dehydrogenase;NADP+-dependent glucose-6-phosphate dehydrogenase (GLU6PDEHYDROG-RXN), EC 1.1.1.49
   D-glucose-6-phosphate + NADP+ => 6-phospho D-glucono-1,5-lactone + NADPH + H+  (system)
   Genes: WP_012000247.1
2. 6-phosphogluconolactonase (6PGLUCONOLACT-RXN), EC 3.1.1.31
   6-phospho D-glucono-1,5-lactone + H2O => D-gluconate 6-phosphate + H+  (system)
   Genes: WP_012130503.1

Escherichia coli serotype O86 O-antigen biosynthesis
1. undecaprenyl-phosphate N-acetylglucosaminyl 1-phosphate transferase;UDP-N-acetylglucosaminemdashundecaprenyl-phosphate N-acetylglucosaminephosphotransferase (GLCNACPTRANS-RXN), EC 2.7.8.33
   di-trans,octa-cis-undecaprenyl phosphate + UDP-N-acetyl-alpha-D-glucosamine => N-acetyl-alpha-D-glucosaminyldiphospho-ditrans,octacis-undecaprenol + UMP  (system)
   Genes: WP_008809635.1

Escherichia coli serotype O9a O-antigen biosynthesis
1. undecaprenyl-phosphate N-acetylglucosaminyl 1-phosphate transferase;UDP-N-acetylglucosaminemdashundecaprenyl-phosphate N-acetylglucosaminephosphotransferase (GLCNACPTRANS-RXN), EC 2.7.8.33
   di-trans,octa-cis-undecaprenyl phosphate + UDP-N-acetyl-alpha-D-glucosamine => N-acetyl-alpha-D-glucosaminyldiphospho-ditrans,octacis-undecaprenol + UMP  (system)
   Genes: WP_008809635.1

enterobacterial common antigen biosynthesis
1. undecaprenyl-phosphate N-acetylglucosaminyl 1-phosphate transferase;UDP-N-acetylglucosaminemdashundecaprenyl-phosphate N-acetylglucosaminephosphotransferase (GLCNACPTRANS-RXN), EC 2.7.8.33
   di-trans,octa-cis-undecaprenyl phosphate + UDP-N-acetyl-alpha-D-glucosamine => N-acetyl-alpha-D-glucosaminyldiphospho-ditrans,octacis-undecaprenol + UMP  (system)
   Genes: WP_008809635.1

poly(3-O-beta-D-glucopyranosyl-N-acetylgalactosamine 1-phosphate) wall teichoic acid biosynthesis
1. undecaprenyl-phosphate N-acetylglucosaminyl 1-phosphate transferase;UDP-N-acetylglucosaminemdashundecaprenyl-phosphate N-acetylglucosaminephosphotransferase (GLCNACPTRANS-RXN), EC 2.7.8.33
   di-trans,octa-cis-undecaprenyl phosphate + UDP-N-acetyl-alpha-D-glucosamine => N-acetyl-alpha-D-glucosaminyldiphospho-ditrans,octacis-undecaprenol + UMP  (system)
   Genes: WP_008809635.1

2-O-alpha-mannosyl-D-glycerate degradation
1. 2-O-(6-phospho-alpha-mannosyl)-D-glycerate hydrolase (RXN0-5216), EC 3.2.1.170
   2-O-(6-phospho-alpha-D-mannosyl)-D-glycerate + H2O => D-mannose-6-phosphate + (R)-glycerate  (system)
   Genes: WP_012130804.1
2. glycerate 2-kinase (GKI-RXN), EC 2.7.1.165
   ATP + (R)-glycerate => 2-phospho-D-glycerate + ADP + H+  (system)
   Genes: WP_012130510.1

D-galactarate degradation I
1. glycerate 2-kinase (GKI-RXN), EC 2.7.1.165
   ATP + (R)-glycerate => 2-phospho-D-glycerate + ADP + H+  (system)
   Genes: WP_012130510.1

D-glucarate degradation I
1. glycerate 2-kinase (GKI-RXN), EC 2.7.1.165
   ATP + (R)-glycerate => 2-phospho-D-glycerate + ADP + H+  (system)
   Genes: WP_012130510.1

glycolate and glyoxylate degradation I
1. glycerate 2-kinase (GKI-RXN), EC 2.7.1.165
   ATP + (R)-glycerate => 2-phospho-D-glycerate + ADP + H+  (system)
   Genes: WP_012130510.1

tetrahydrofolate salvage from 5,10-methenyltetrahydrofolate
1. methenyl tetrahydrofolate cyclohydrolase;methenyltetrahydrofolate cyclohydrolase;5,10-methenyltetrahydrofolate 5-hydrolase (decyclizing);5,10-methenyl-tetrahydropteroyl-[gamma-Glu] 5-hydrolase (decyclizing) (METHENYLTHFCYCLOHYDRO-RXN), EC 3.5.4.9
   5-10-METHENYL-THF-GLU-N + H2O <=> FORMYL-THF-GLU-N + H+  (system)
   Genes: WP_012000162.1 or WP_012130841.1
2. phosphoribosylglycinamide formyltransferase (GART-RXN), EC 2.1.2.2
   N1-(5-phospho-beta-D-ribosyl)glycinamide + FORMYL-THF-GLU-N <=> N2-formyl-N1-(5-phospho-beta-D-ribosyl)glycinamide + H+ + H4PteGlun  (system)
   Genes: WP_011999590.1

guanosine nucleotides degradation III
1. guanosine phosphorylase (RXN0-5199), EC 2.4.2.15, 2.4.2.1
   guanosine + phosphate <=> guanine + alpha-D-ribose-1-phosphate  (system)
   Genes: deoD or WP_012000658.1

D-galactose detoxification
1. galactokinase (GALACTOKIN-RXN), EC 2.7.1.6
   alpha-D-galactopyranose + ATP <=> ADP + alpha-D-galactose 1-phosphate + H+  (system)
   Genes: WP_012000355.1
2. UDP-glucose 4-epimerase;UDP-galactose 4-epimerase;UDP-D-glucose/UDP-D-galactose 4-epimerase;UDP-glucose-4-epimerase (UDPGLUCEPIM-RXN), EC 5.1.3.2
   UDP-alpha-D-glucose <=> UDP-alpha-D-galactose  (system)
   Genes: WP_012000429.1 or WP_126430181.1

D-serine degradation
1. 2-iminopropanoate deaminase (RXN-15127), EC 3.5.99.10
   2-iminopropanoate + H2O => ammonium + pyruvate  (system)
   Genes: WP_012000375.1

L-cysteine degradation II
1. 2-iminopropanoate deaminase (RXN-15127), EC 3.5.99.10
   2-iminopropanoate + H2O => ammonium + pyruvate  (system)
   Genes: WP_012000375.1

L-serine degradation
1. 2-iminopropanoate deaminase (RXN-15127), EC 3.5.99.10
   2-iminopropanoate + H2O => ammonium + pyruvate  (system)
   Genes: WP_012000375.1

L-tryptophan degradation II (via pyruvate)
1. 2-iminopropanoate deaminase (RXN-15127), EC 3.5.99.10
   2-iminopropanoate + H2O => ammonium + pyruvate  (system)
   Genes: WP_012000375.1

felinine and 3-methyl-3-sulfanylbutan-1-ol biosynthesis
1. 2-iminopropanoate deaminase (RXN-15127), EC 3.5.99.10
   2-iminopropanoate + H2O => ammonium + pyruvate  (system)
   Genes: WP_012000375.1

glutathione-mediated detoxification I
1. 2-iminopropanoate deaminase (RXN-15127), EC 3.5.99.10
   2-iminopropanoate + H2O => ammonium + pyruvate  (system)
   Genes: WP_012000375.1
2. [Cys-Gly]-S-conjugate dipeptidase;cysteinylglycine-(S) conjugate dipeptidase (RXN-6642)
   CPD-6262 + H2O => glycine + S-Substituted-L-Cysteines  (system)
   Genes: WP_012000481.1

L-cysteine biosynthesis III (from L-homocysteine)
1. 2-iminobutanoate deaminase (RXN-15123), EC 3.5.99.10
   2-iminobutanoate + H+ + H2O => 2-oxobutanoate + ammonium  (system)
   Genes: WP_012000375.1

L-methionine degradation II
1. 2-iminobutanoate deaminase (RXN-15123), EC 3.5.99.10
   2-iminobutanoate + H+ + H2O => 2-oxobutanoate + ammonium  (system)
   Genes: WP_012000375.1

L-threonine degradation I
1. 2-iminobutanoate deaminase (RXN-15123), EC 3.5.99.10
   2-iminobutanoate + H+ + H2O => 2-oxobutanoate + ammonium  (system)
   Genes: WP_012000375.1

hypoglycin biosynthesis
1. 2-iminobutanoate deaminase (RXN-15123), EC 3.5.99.10
   2-iminobutanoate + H+ + H2O => 2-oxobutanoate + ammonium  (system)
   Genes: WP_012000375.1

L-serine biosynthesis I
1. 3-phospho-L-serine phosphatase;3-phosphoserine phosphatase;L-3-phosphoserine phosphatase (RXN0-5114), EC 3.1.3.3
   3-phospho-L-serine + H2O => phosphate + L-serine  (system)
   Genes: WP_012130511.1

D-sorbitol degradation I
1. fructokinase;ATP:D-fructose 6-phosphotransferase;manno(fructo)kinase (FRUCTOKINASE-RXN), EC 2.7.1.4
   ATP + beta-D-fructofuranose => ADP + beta-D-fructofuranose 6-phosphate + H+  (system)
   Genes: WP_012130792.1
2. D-sorbitol dehydrogenase;L-sorbitol dehydrogenase (RXN-7644), EC 1.1.1.14
   NAD+ + D-sorbitol <=> keto-D-fructose + NADH + H+  (system)
   Genes: WP_011999949.1
   Evidence: PMID 19723296, 21212945

mannitol cycle
1. fructokinase;ATP:D-fructose 6-phosphotransferase;manno(fructo)kinase (FRUCTOKINASE-RXN), EC 2.7.1.4
   ATP + beta-D-fructofuranose => ADP + beta-D-fructofuranose 6-phosphate + H+  (system)
   Genes: WP_012130792.1

sucrose degradation VII (sucrose 3-dehydrogenase)
1. fructokinase;ATP:D-fructose 6-phosphotransferase;manno(fructo)kinase (FRUCTOKINASE-RXN), EC 2.7.1.4
   ATP + beta-D-fructofuranose => ADP + beta-D-fructofuranose 6-phosphate + H+  (system)
   Genes: WP_012130792.1

methyl phomopsenoate biosynthesis
1. farnesyl diphosphate synthase;omega,E,E-farnesyl diphosphate synthase;farnesyl pyrophosphate synthase (FPPSYN-RXN), EC 2.5.1.10
   isopentenyl diphosphate + geranyl diphosphate => (2E,6E)-farnesyl diphosphate + diphosphate  (system)
   Genes: WP_012000166.1
2. geranylgeranyl pyrophosphate synthase;geranylgeranyl diohosphate synthase;geranylgeranyl diphosphate synthase;omega,E,E,E-geranyl-geranyl diphosphate synthase;farnesyltranstransferase;fusicoccadiene synthase (FARNESYLTRANSTRANSFERASE-RXN), EC 2.5.1.29
   isopentenyl diphosphate + (2E,6E)-farnesyl diphosphate => geranylgeranyl diphosphate + diphosphate  (system)
   Genes: WP_012000166.1

tetramethylpyrazine degradation
1. N-(3-oxobutan-2-yl)acetamide dehydrogenase (RXN-15017)
   N-(3-oxobutan-2-yl)acetamide + NADPH + H+ => N-(3-hydroxybutan-2-yl)acetamide + NADP+  (system)
   Genes: WP_012130550.1

putrescine degradation II
1. gamma-glutamyl-gamma-aminobutyrate hydrolase (RXN0-3942), EC 3.5.1.94
   4-(gamma-L-glutamylamino)butanoate + H2O => 4-aminobutanoate + L-glutamate  (system)
   Genes: WP_011999709.1

brassicicene C biosynthesis
1. geranylgeranyl pyrophosphate synthase;geranylgeranyl diohosphate synthase;geranylgeranyl diphosphate synthase;omega,E,E,E-geranyl-geranyl diphosphate synthase;farnesyltranstransferase;fusicoccadiene synthase (FARNESYLTRANSTRANSFERASE-RXN), EC 2.5.1.29
   isopentenyl diphosphate + (2E,6E)-farnesyl diphosphate => geranylgeranyl diphosphate + diphosphate  (system)
   Genes: WP_012000166.1

fusicoccin A biosynthesis
1. geranylgeranyl pyrophosphate synthase;geranylgeranyl diohosphate synthase;geranylgeranyl diphosphate synthase;omega,E,E,E-geranyl-geranyl diphosphate synthase;farnesyltranstransferase;fusicoccadiene synthase (FARNESYLTRANSTRANSFERASE-RXN), EC 2.5.1.29
   isopentenyl diphosphate + (2E,6E)-farnesyl diphosphate => geranylgeranyl diphosphate + diphosphate  (system)
   Genes: WP_012000166.1

geranylgeranyl diphosphate biosynthesis
1. geranylgeranyl pyrophosphate synthase;geranylgeranyl diohosphate synthase;geranylgeranyl diphosphate synthase;omega,E,E,E-geranyl-geranyl diphosphate synthase;farnesyltranstransferase;fusicoccadiene synthase (FARNESYLTRANSTRANSFERASE-RXN), EC 2.5.1.29
   isopentenyl diphosphate + (2E,6E)-farnesyl diphosphate => geranylgeranyl diphosphate + diphosphate  (system)
   Genes: WP_012000166.1